SRR9206046.asm1 (Gibbons-Lab/2021_microbiome_course_data): Stickland Reaction
Organism: an organism or community that the file does not name
3 reactions and 2 genes.
The model file names no subsystems; reactions are grouped by the subsystem or pathway that their identifiers have in BiGG, VMH, KEGG or MetaCyc, so a group may be only a fragment of its pathway.

- (S)-3-Methyl-2-oxopentanoate + L-Glutamate <=> 2-Oxoglutarate + L-Isoleucine in the cytosol. Branched-chain-amino-acid transaminase, encoded by k141_32_52.
- (S)-3-Methyl-2-oxopentanoate + CoA + 4 H+ + NAD+ => CO2 + 2-methylbutanoyl-CoA + NADH in the cytosol. OIVD2E, no gene assigned.
- 3-Methyl-2-oxobutanoate + CoA + Oxidized ferredoxin => CO2 + Reduced ferredoxin + H+ + Isobutyryl-CoA in the cytosol. VOR2bE, encoded by k141_48_155.